Lactobacillus parabuchneri strain FAM23165 (Tjmoutinho/Lactobacillus): Reactions with no subsystem (part 2 of 2)
Organism: Lentilactobacillus parabuchneri
287 reactions and 216 genes.

144. UTP:D-fructose-6-phosphate 1-phosphotransferase, EC 2.7.1.11
   UTP + D-fructose-6-phosphate <=> UDP + H+ + D-fructose-1,6-bisphosphate  (cytosol)
   Genes: 152331_._21_._peg_._1677 or 152331_._21_._peg_._2083

145. ADP:D-fructose-6-phosphate 1-phosphotransferase, EC 2.7.1.146
   ADP + D-fructose-6-phosphate <=> AMP + 2 H+ + D-fructose-1,6-bisphosphate  (cytosol)
   Genes: 152331_._21_._peg_._237 or 152331_._21_._peg_._928 or 152331_._21_._peg_._934

146. CTP:D-fructose-6-phosphate 1-phosphotransferase, EC 2.7.1.11
   CTP + D-fructose-6-phosphate <=> H+ + CDP + D-fructose-1,6-bisphosphate  (cytosol)
   Genes: 152331_._21_._peg_._1677 or 152331_._21_._peg_._2083

147. D-glucose-6-phosphate aldose-ketose-isomerase, EC 5.3.1.9
   D-glucose-6-phosphate <=> D-fructose-6-phosphate  (cytosol)
   Genes: 152331_._21_._peg_._1157

148. Maltodextrin glucosidase (maltoheptaose)
   H2O + Maltoheptaose <=> D-Glucose + Maltohexaose  (cytosol)
   Genes: 152331_._21_._peg_._1592

149. beta-glucosidase (methyl-alpha-D-glucoside), EC 3.2.1.21
   H2O + alpha-Methyl-D-glucoside <=> D-Glucose + Methanol  (cytosol)
   Genes: 152331_._21_._peg_._1057

150. beta-glucosidase, EC 3.2.1.21
   H2O + beta-Methylglucoside <=> D-Glucose + Methanol  (cytosol)
   Genes: 152331_._21_._peg_._1057

151. Gal-beta1->3GalNAc-beta1->4Gal-beta1->4Glc-beta1->1'Cer galactohydrolase, EC 3.2.1.23
   H2O + GA1 <=> Galactose + GA2  (cytosol)
   Genes: 152331_._21_._peg_._1610

152. rxn06752, EC 3.2.1.18
   H2O + GM2 <=> Neu5Ac + GA2  (cytosol)
   Genes: 152331_._21_._peg_._1057

153. rxn06394, EC 3.2.1.18
   Neu5Ac + LacCer <=> H2O + GM3  (cytosol)
   Genes: 152331_._21_._peg_._1057

154. rxn03467, EC 3.2.1.18
   H2O + GT1b <=> Neu5Ac + GD1b  (cytosol)
   Genes: 152331_._21_._peg_._1057

155. rxn06760, EC 3.2.1.18
   Neu5Ac + GM1 <=> H2O + GD1a  (cytosol)
   Genes: 152331_._21_._peg_._1057

156. rxn03185, EC 2.4.99.8
   CMP-N-acetylneuraminate + GD1a <=> CMP + H+ + GT1b  (cytosol)
   Genes: 152331_._21_._peg_._2338

157. rxn06759, EC 2.4.99.8
   CMP-N-acetylneuraminate + GM1 <=> CMP + H+ + GD1b  (cytosol)
   Genes: 152331_._21_._peg_._2338

158. ATP:nucleoside-phosphate phosphotransferase, EC 2.7.4.4
   ATP + Nucleoside phosphate <=> ADP + NDP  (cytosol)
   Genes: 152331_._21_._peg_._2343

159. diacylglycerol kinase (n-C14:1), EC 2.7.1.107
   ATP + 1,2-Diacyl-sn-glycerol ditetradec-7-enoyl <=> ADP + 1,2-ditetradec-7-enoyl-sn-glycerol 3-phosphate  (cytosol)
   Genes: 152331_._21_._peg_._2465

160. CDP-diacylglycerol synthetase (n-C14:1), EC 2.7.7.41
   CTP + 1,2-ditetradec-7-enoyl-sn-glycerol 3-phosphate <=> PPi + H+ + CDP-1,2-ditetradec-7-enoylglycerol  (cytosol)
   Genes: 152331_._21_._peg_._2506

161. rxn02687, EC 1.1.1.379, 1.2.1.-
   NAD + (R)-Mandelate <=> NADH + H+ + Benzoylformate  (cytosol)
   Genes: 152331_._21_._peg_._1434

162. ATP:sedoheptulose 1-phosphotransferase, EC 2.7.1.3
   ATP + Volemulose <=> ADP + Sedoheptulose 1-phosphate  (cytosol)
   Genes: 152331_._21_._peg_._1607

163. reduced-riboflavin:NAD+ oxidoreductase, EC 1.5.1.30, 1.5.1.41
   NADH + 2 H+ + Riboflavin <=> NAD + Reduced riboflavin  (cytosol)
   Genes: 152331_._21_._peg_._2335

164. 2-Acetolactate carboxy-lyase, EC 4.1.1.5
   H+ + ALCTT => CO2 + ACTN  (cytosol)
   Genes: 152331_._21_._peg_._817 or 152331_._21_._peg_._975

165. NAD kinase (dTTP), EC 2.7.1.23
   NAD + TTP <=> NADP + H+ + dTDP  (cytosol)
   Genes: 152331_._21_._peg_._284

166. methionyl aminopeptidase
   H2O + gly-pro-L => Glycine + L-Proline  (cytosol)
   Genes: 152331_._21_._peg_._1391

167. lactate oxidation, EC 1.1.2.3
   L-Lactate + Ubiquinone-8 => Pyruvate + Ubiquinol-8  (cytosol)
   Genes: 152331_._21_._peg_._1843 or 152331_._21_._peg_._704 or 152331_._21_._peg_._707

168. 2-Acetolactate pyruvate-lyase (carboxylating), EC 2.2.1.6
   TPP + ALCTT <=> Pyruvate + 2-Hydroxyethyl-ThPP  (cytosol)
   Genes: 152331_._21_._peg_._974

169. Citramalyl-CoA hydro-lyase, EC 4.2.1.56
   Citramalyl-CoA <=> H2O + Itaconyl-CoA  (cytosol)
   Genes: 152331_._21_._peg_._915

170. isopentadecanoyl-Diacylglycerol kinase, EC 2.7.1.107
   ATP + 1,2-Diisopentadecanoyl-sn-glycerol <=> ADP + 1,2-diisopentadecanoyl-sn-glycerol 3-phosphate  (cytosol)
   Genes: 152331_._21_._peg_._2465

171. isopentadecanoyl-phosphatidate cytidylyltransferase, EC 2.7.7.41
   CTP + 1,2-diisopentadecanoyl-sn-glycerol 3-phosphate <=> PPi + H+ + CDP-1,2-diisopentadecanoylglycerol  (cytosol)
   Genes: 152331_._21_._peg_._2506

172. Biuret amidohydrolase, EC 3.5.1.84
   H2O + H+ + Biuret <=> CO2 + NH3 + Urea  (cytosol)
   Genes: 152331_._21_._peg_._226

173. D-ribose aldose-ketose-isomerase, EC 5.3.1.20
   D-Ribose <=> D-Ribulose  (cytosol)
   Genes: 152331_._21_._peg_._1190

174. diacylglycerol kinase (n-C18:1), EC 2.7.1.107
   ATP + 1,2-Diacyl-sn-glycerol dioctadec-11-enoyl <=> ADP + 1,2-dioctadec-11-enoyl-sn-glycerol 3-phosphate  (cytosol)
   Genes: 152331_._21_._peg_._2465

175. CDP-diacylglycerol synthetase (n-C18:1), EC 2.7.7.41
   CTP + 1,2-dioctadec-11-enoyl-sn-glycerol 3-phosphate <=> PPi + H+ + CDP-1,2-dioctadec-11-enoylglycerol  (cytosol)
   Genes: 152331_._21_._peg_._2506

176. diacylglycerol kinase (n-C16:0), EC 2.7.1.107
   ATP + 1,2-Diacyl-sn-glycerol dihexadecanoyl <=> ADP + 1,2-dihexadecanoyl-sn-glycerol 3-phosphate  (cytosol)
   Genes: 152331_._21_._peg_._2465

177. CDP-diacylglycerol synthetase (n-C16:0), EC 2.7.7.41
   CTP + 1,2-dihexadecanoyl-sn-glycerol 3-phosphate <=> PPi + H+ + CDP-1,2-dihexadecanoylglycerol  (cytosol)
   Genes: 152331_._21_._peg_._2506

178. 14-methyl-trans-pentadec-2-enoyl-ACP:NAD+ oxidoreductase (A-specific), EC 1.3.1.0
   NADH + H+ + 14-methyl-trans-pentadec-2-enoyl-ACP => NAD + 14-methyl-pentadecanoyl-ACP  (cytosol)
   Genes: 152331_._21_._peg_._1754

179. Undecaprenyl-diphospho-N-acetylmuramoyl-(N-acetylglucosamine)-, EC 6.3.1.2
   ATP + NH3 + Undecaprenyl-diphospho-N-acetylmuramoyl-(N-acetylglucosamine)-L-alanyl-D-glutamyl-L-lysyl-D-alanyl-D-alanine => ADP + Phosphate + H+ + Undecaprenyl-diphospho-N-acetylmuramoyl-(N-acetylglucosamine)-L-alanyl-D-glutaminyl-L-lysyl-D-alanyl-D-alanine  (cytosol)
   Genes: 152331_._21_._peg_._2258

180. 10-methyl-trans-undec-2-enoyl-ACP:NAD+ oxidoreductase (A-specific), EC 1.3.1.0
   NADH + H+ + 10-methyl-trans-undec-2-enoyl-ACP => NAD + 10-methyl-undecanoyl-ACP  (cytosol)
   Genes: 152331_._21_._peg_._1754

181. 10-methyl-undecanoyl-ACP:malonyl-[acyl-carrier-protein] C-acyltransferase (decarboxylating), EC 2.3.1.0
   Malonyl-acyl-carrierprotein- + 10-methyl-undecanoyl-ACP => CO2 + ACP + 12-methyl-3-oxo-tridecanoyl-ACP  (cytosol)
   Genes: 152331_._21_._peg_._1744 and 152331_._21_._peg_._1748

182. 6-methyl-trans-hept-2-enoyl-ACP:NAD+ oxidoreductase (A-specific), EC 1.3.1.0
   NADH + H+ + 6-methyl-trans-hept-2-enoyl-ACP => NAD + 6-methyl-heptanoyl-ACP  (cytosol)
   Genes: 152331_._21_._peg_._1754

183. 6-methyl-heptanoyl-ACP:malonyl-[acyl-carrier-protein] C-acyltransferase (decarboxylating), EC 2.3.1.0
   Malonyl-acyl-carrierprotein- + 6-methyl-heptanoyl-ACP => CO2 + ACP + 8-methyl-3-oxo-nonanoyl-ACP  (cytosol)
   Genes: 152331_._21_._peg_._1744 and 152331_._21_._peg_._1748

184. guanylate kinase (GMP:dATP)
   H+ + dATP + GMP <=> GDP + dADP  (cytosol)
   Genes: 152331_._21_._peg_._2343

185. rxn03282, EC 1.1.1.1
   NAD + 5beta-Cholestane-3alpha,7alpha,26-triol <=> NADH + H+ + 3alpha,7alpha-Dihydroxy-5beta-cholestan-26-al  (cytosol)
   Genes: 152331_._21_._peg_._1257 or 152331_._21_._peg_._152 or 152331_._21_._peg_._1631 or 152331_._21_._peg_._2020 or 152331_._21_._peg_._2231

186. Isomaltose 6-alpha-D-glucanohydrolase, EC 3.2.1.10
   H2O + Brachiose => 2 D-Glucose  (cytosol)
   Genes: 152331_._21_._peg_._1592

187. RNA transcription
   => RNA transcription  (cytosol)
   Genes: 152331_._21_._peg_._1000 and 152331_._21_._peg_._1001 and 152331_._21_._peg_._1024 and 152331_._21_._peg_._1681 and 152331_._21_._peg_._1682 and 152331_._21_._peg_._1712 and 152331_._21_._peg_._2360 and 152331_._21_._peg_._2459 and 152331_._21_._peg_._2501

188. N-Methylhexanamide amidohydrolase, EC 3.5.1.39
   H2O + N-Methylhexanamide <=> Methanamine + Hexanoate  (cytosol)
   Genes: 152331_._21_._peg_._2569

189. alpha-D-Hexose 1-phosphate 1,6-phosphomutase, EC 5.4.2.2
   alpha-D-Hexose 1-phosphate <=> alpha-D-Hexose 6-phosphate  (cytosol)
   Genes: 152331_._21_._peg_._2085

190. Acetyl-CoA:maltose O-acetyltransferase, EC 2.3.1.79
   Acetyl-CoA + Maltose => CoA + Acetyl-maltose  (cytosol)
   Genes: 152331_._21_._peg_._1314 or 152331_._21_._peg_._174

191. aminopeptidase, EC 3.4.13.18
   H2O + Ala-Leu => L-Alanine + L-Leucine  (cytosol)
   Genes: 152331_._21_._peg_._1391

192. isotetradecanoyl-lipoteichoic acid synthesis (n=24), linked, unsubstituted, EC 2.7.8.12
   24 CDPglycerol + Diglucosyl-1,2 diisotetradecanoylglycerol <=> 24 CMP + 24 H+ + Isotetradecanoyllipoteichoic acid (n=24), linked, unsubstituted  (cytosol)
   Genes: 152331_._21_._peg_._2472

193. isotetradecanoyl-lipoteichoic acid synthesis (n=24), unlinked, D-alanine substituted
   24 ATP + 24 D-Alanine + Isotetradecanoyllipoteichoic acid (n=24), linked, unsubstituted => 24 PPi + 24 AMP + 48 H+ + Isotetradecanoyllipoteichoic acid (n=24), linked, D-alanine substituted  (cytosol)
   Genes: 152331_._21_._peg_._883

194. Secondary_alcohol:NAD+ oxidoreductase, EC 1.1.1.1
   NAD + Secondary alcohol <=> NADH + H+ + Ketone  (cytosol)
   Genes: 152331_._21_._peg_._1257 or 152331_._21_._peg_._152 or 152331_._21_._peg_._1631 or 152331_._21_._peg_._2020 or 152331_._21_._peg_._2231

195. Protein biosynthesis
   => Protein biosynthesis  (cytosol)
   Genes: (152331_._21_._peg_._1952 or 152331_._21_._peg_._2248 or 152331_._21_._peg_._657) and (152331_._21_._peg_._2477 or 152331_._21_._peg_._897) and 152331_._21_._peg_._1 and 152331_._21_._peg_._1006 and 152331_._21_._peg_._1011 and 152331_._21_._peg_._1013 and 152331_._21_._peg_._1023 and 152331_._21_._peg_._1111 and 152331_._21_._peg_._1678 and 152331_._21_._peg_._1684 and 152331_._21_._peg_._1685 and 152331_._21_._peg_._1687 and 152331_._21_._peg_._1688 and 152331_._21_._peg_._1689 and 152331_._21_._peg_._1690 and 152331_._21_._peg_._1691 and 152331_._21_._peg_._1692 and 152331_._21_._peg_._1693 and 152331_._21_._peg_._1694 and 152331_._21_._peg_._1695 and 152331_._21_._peg_._1696 and 152331_._21_._peg_._1697 and 152331_._21_._peg_._1698 and 152331_._21_._peg_._1699 and 152331_._21_._peg_._1700 and 152331_._21_._peg_._1701 and 152331_._21_._peg_._1702 and 152331_._21_._peg_._1703 and 152331_._21_._peg_._1704 and 152331_._21_._peg_._1705 and 152331_._21_._peg_._1706 and 152331_._21_._peg_._1710 and 152331_._21_._peg_._1711 and 152331_._21_._peg_._1713 and 152331_._21_._peg_._1718 and 152331_._21_._peg_._1719 and 152331_._21_._peg_._1728 and 152331_._21_._peg_._1729 and 152331_._21_._peg_._1730 and 152331_._21_._peg_._1805 and 152331_._21_._peg_._1811 and 152331_._21_._peg_._1830 and 152331_._21_._peg_._1850 and 152331_._21_._peg_._1855 and 152331_._21_._peg_._1945 and 152331_._21_._peg_._1946 and 152331_._21_._peg_._1957 and 152331_._21_._peg_._1958 and 152331_._21_._peg_._2073 and 152331_._21_._peg_._208 and 152331_._21_._peg_._209 and 152331_._21_._peg_._2192 and 152331_._21_._peg_._2217 and 152331_._21_._peg_._2219 and 152331_._21_._peg_._2220 and 152331_._21_._peg_._2240 and 152331_._21_._peg_._2241 and 152331_._21_._peg_._2329 and 152331_._21_._peg_._2331 and 152331_._21_._peg_._2347 and 152331_._21_._peg_._2354 and 152331_._21_._peg_._2365 and 152331_._21_._peg_._2369 and 152331_._21_._peg_._2409 and 152331_._21_._peg_._2461 and 152331_._21_._peg_._2462 and 152331_._21_._peg_._2469 and 152331_._21_._peg_._2476 and 152331_._21_._peg_._2512 and 152331_._21_._peg_._2555 and 152331_._21_._peg_._263 and 152331_._21_._peg_._300 and 152331_._21_._peg_._7

196. isohexadecanoyl-Diacylglycerol kinase, EC 2.7.1.107
   ATP + 1,2-Diisohexadecanoyl-sn-glycerol <=> ADP + 1,2-diisohexadecanoyl-sn-glycerol 3-phosphate  (cytosol)
   Genes: 152331_._21_._peg_._2465

197. isohexadecanoyl-phosphatidate cytidylyltransferase, EC 2.7.7.41
   CTP + 1,2-diisohexadecanoyl-sn-glycerol 3-phosphate <=> PPi + H+ + CDP-1,2-diisohexadecanoylglycerol  (cytosol)
   Genes: 152331_._21_._peg_._2506

198. Maltodextrin glucosidase (dextrin)
   5 H2O + Dextrin => 6 D-Glucose  (cytosol)
   Genes: 152331_._21_._peg_._1592

199. UDPglucosamine 4-epimerase, EC 5.1.3.16
   UDP-glucosamine <=> UDP-galactosamine  (cytosol)
   Genes: 152331_._21_._peg_._1962

200. ATP:erythritol 4-phosphotransferase, EC 2.7.1.27
   ATP + Phycite <=> ADP + D-Erythritol 4-phosphate  (cytosol)
   Genes: 152331_._21_._peg_._2419 or 152331_._21_._peg_._432

201. 3-Oxooctodecanoyl-ACP:malonyl-[acyl-carrier-protein] C-acyltransferase (decarboxylating), EC 2.3.1.0
   hexadecanoyl-acp + Malonyl-acyl-carrierprotein- => CO2 + ACP + 3-Oxooctodecanoyl-ACP  (cytosol)
   Genes: 152331_._21_._peg_._1744 and 152331_._21_._peg_._1748

202. rxn04132
   H2O + 5-Hydroxyisourate => CO2 + H+ + (R)-Allantoin  (cytosol)

203. L-Lactate dehydrogenase (menaquinone), EC 1.1.2.3
   L-Lactate + Menaquinone 8 => Pyruvate + Menaquinol 8  (cytosol)
   Genes: 152331_._21_._peg_._1843 or 152331_._21_._peg_._704 or 152331_._21_._peg_._707

204. ATP:viomycin O-phosphotransferase, EC 2.7.1.103
   ATP + Viomycin <=> ADP + H+ + O-Phosphoviomycin  (cytosol)
   Genes: 152331_._21_._peg_._2465

205. anteisopentadecanoyl-Diacylglycerol kinase, EC 2.7.1.107
   ATP + 1,2-Dianteisopentadecanoyl-sn-glycerol <=> ADP + 1,2-dianteisopentadecanoyl-sn-glycerol 3-phosphate  (cytosol)
   Genes: 152331_._21_._peg_._2465

206. anteisopentadecanoyl-phosphatidate cytidylyltransferase, EC 2.7.7.41
   CTP + 1,2-dianteisopentadecanoyl-sn-glycerol 3-phosphate <=> PPi + H+ + CDP-1,2-dianteisopentadecanoylglycerol  (cytosol)
   Genes: 152331_._21_._peg_._2506

207. trehalose 6-phosphate:phosphate b-D-glucosyltransferase, EC 2.4.1.216
   Phosphate + Trehalose 6-phosphate <=> D-glucose-6-phosphate + beta-D-Glucose 1-phosphate  (cytosol)
   Genes: 152331_._21_._peg_._2086

208. anteisopentadecanoyl-lipoteichoic acid synthesis (n=24), linked, unsubstituted, EC 2.7.8.12
   24 CDPglycerol + Diglucosyl-1,2 dianteisopentadecanoylglycerol <=> 24 CMP + 24 H+ + Anteisopentadecanoyllipoteichoic acid (n=24), linked, unsubstituted  (cytosol)
   Genes: 152331_._21_._peg_._2472

209. anteisopentadecanoyl-lipoteichoic acid synthesis (n=24), unlinked, D-alanine substituted
   24 ATP + 24 D-Alanine + Anteisopentadecanoyllipoteichoic acid (n=24), linked, unsubstituted => 24 PPi + 24 AMP + 47 H+ + Anteisopentadecanoyllipoteichoic acid (n=24), linked, D-alanine substituted  (cytosol)
   Genes: 152331_._21_._peg_._883

210. ATP:protein-L-histidine N(pi)-phosphotransferase, EC 2.7.13.1
   ATP + Protein histidine <=> ADP + H+ + Protein N-pros-phosphohistidine  (cytosol)
   Genes: 152331_._21_._peg_._1308 or 152331_._21_._peg_._2530

211. rxn06750, EC 2.4.99.8
   CMP-N-acetylneuraminate + GM2 <=> CMP + H+ + GD2  (cytosol)
   Genes: 152331_._21_._peg_._2338

212. Nitrous-oxide:(acceptor) oxidoreductase (NO-forming), EC 1.7.99.7
   Quinol + 2 NO <=> H2O + Chinone + Nitrous oxide  (cytosol)
   Genes: 152331_._21_._peg_._184

213. 4-methyl-trans-pent-2-enoyl-ACP:NAD+ oxidoreductase (A-specific), EC 1.3.1.0
   NADH + H+ + 4-methyl-trans-pent-2-enoyl-ACP => NAD + 4-methyl-pentanoyl-ACP  (cytosol)
   Genes: 152331_._21_._peg_._1754

214. 4-methyl-pentanoyl-ACP:malonyl-[acyl-carrier-protein] C-acyltransferase (decarboxylating), EC 2.3.1.0
   Malonyl-acyl-carrierprotein- + 4-methyl-pentanoyl-ACP => CO2 + ACP + 6-methyl-3-oxo-heptanoyl-ACP  (cytosol)
   Genes: 152331_._21_._peg_._1744 and 152331_._21_._peg_._1748

215. 12-methyl-trans-tridec-2-enoyl-ACP:NAD+ oxidoreductase (A-specific), EC 1.3.1.0
   NADH + H+ + 12-methyl-trans-tridec-2-enoyl-ACP => NAD + 12-methyl-tridecanoyl-ACP  (cytosol)
   Genes: 152331_._21_._peg_._1754

216. 12-methyl-tridecanoyl-ACP:malonyl-[acyl-carrier-protein] C-acyltransferase (decarboxylating), EC 2.3.1.0
   Malonyl-acyl-carrierprotein- + 12-methyl-tridecanoyl-ACP => CO2 + ACP + 14-methyl-3-oxo-pentadecanoyl-ACP  (cytosol)
   Genes: 152331_._21_._peg_._1744 and 152331_._21_._peg_._1748

217. [Protein]-L-serine epimerase, EC 5.1.1.16
   Protein serine <=> [Protein]-D-serine  (cytosol)
   Genes: 152331_._21_._peg_._2546

218. ADP:D-ribose-5-phosphate adenylyltransferase, EC 2.7.7.35
   ADP + ribose-5-phosphate <=> Phosphate + ADPribose  (cytosol)
   Genes: 152331_._21_._peg_._1776

219. isopentadecanoyl-lipoteichoic acid synthesis (n=24), linked, unsubstituted, EC 2.7.8.12
   24 CDPglycerol + Diglucosyl-1,2 diisopentadecanoylglycerol <=> 24 CMP + 24 H+ + Isopentadecanoyllipoteichoic acid (n=24), linked, unsubstituted  (cytosol)
   Genes: 152331_._21_._peg_._2472

220. isopentadecanoyl-lipoteichoic acid synthesis (n=24), unlinked, D-alanine substituted
   24 ATP + 24 D-Alanine + Isopentadecanoyllipoteichoic acid (n=24), linked, unsubstituted => 24 PPi + 24 AMP + 48 H+ + Isopentadecanoyllipoteichoic acid (n=24), linked, D-alanine substituted  (cytosol)
   Genes: 152331_._21_._peg_._883

221. CMP-N-acetylneuraminate:alpha-N-acetylneuraminyl-2,3-beta-D-galactoside alpha-2,8-N-acetylneuraminyltransferase, EC 2.4.99.8
   CMP-N-acetylneuraminate + alpha-N-Acetylneuraminyl-2,3-beta-D-galactosyl-R <=> CMP + H+ + alpha-N-Acetylneuraminyl-2,8-alpha-N-acetylneuraminyl-2,3-beta-D- galactosyl-R  (cytosol)
   Genes: 152331_._21_._peg_._2338

222. Lysolecithin 2,3-acylmutase, EC 5.4.1.1
   3-Lysolecithin <=> 2-Lysolecithin  (cytosol)
   Genes: 152331_._21_._peg_._2046

223. CoA,glutathione:NADP+ oxidoreductase (disulfide-forming), EC 1.8.1.10
   NADP + CoA + GSH <=> NADPH + CoA-glutathione  (cytosol)
   Genes: 152331_._21_._peg_._2682

224. 3-Hydroxy-2-methylpropanoate:NAD+ oxidoreductase, EC 1.1.1.31
   NAD + 3-Hydroxyisobutyrate <=> NADH + H+ + 3-Oxo-2-methylpropanoate  (cytosol)
   Genes: 152331_._21_._peg_._1100 or 152331_._21_._peg_._1914 or 152331_._21_._peg_._987

225. Dihydrolipoamide:NAD+ oxidoreductase, EC 1.8.1.4
   NAD + Dihydrolipoamide <=> NADH + H+ + Lipoamide  (cytosol)
   Genes: 152331_._21_._peg_._222

226. diacylglycerol kinase (n-C12:0), EC 2.7.1.107
   ATP + 1,2-Diacyl-sn-glycerol didodecanoyl <=> ADP + 1,2-didodecanoyl-sn-glycerol 3-phosphate  (cytosol)
   Genes: 152331_._21_._peg_._2465

227. CDP-diacylglycerol synthetase (n-C12:0), EC 2.7.7.41
   CTP + 1,2-didodecanoyl-sn-glycerol 3-phosphate <=> PPi + H+ + CDP-1,2-didodecanoylglycerol  (cytosol)
   Genes: 152331_._21_._peg_._2506

228. 8-methyl-trans-non-2-enoyl-ACP:NAD+ oxidoreductase (A-specific), EC 1.3.1.0
   NADH + H+ + 8-methyl-trans-non-2-enoyl-ACP => NAD + 8-methyl-nonanoyl-ACP  (cytosol)
   Genes: 152331_._21_._peg_._1754

229. 8-methyl-nonanoyl-ACP:malonyl-[acyl-carrier-protein] C-acyltransferase (decarboxylating), EC 2.3.1.0
   Malonyl-acyl-carrierprotein- + 8-methyl-nonanoyl-ACP => CO2 + ACP + 10-methyl-3-oxo-undecanoyl-ACP  (cytosol)
   Genes: 152331_._21_._peg_._1744 and 152331_._21_._peg_._1748

230. myristoyl-lipoteichoic acid synthesis (n=24), linked, unsubstituted, EC 2.7.8.12
   24 CDPglycerol + Diglucosyl-1,2 dimyristoylglycerol <=> 24 CMP + 24 H+ + Myristoyllipoteichoic acid (n=24), linked, unsubstituted  (cytosol)
   Genes: 152331_._21_._peg_._2472

231. myristoyl-lipoteichoic acid synthesis (n=24), unlinked, D-alanine substituted
   24 ATP + 24 D-Alanine + Myristoyllipoteichoic acid (n=24), linked, unsubstituted => 24 PPi + 24 AMP + 50 H+ + Myristoyllipoteichoic acid (n=24), linked, D-alanine substituted  (cytosol)
   Genes: 152331_._21_._peg_._883

232. Undecaprenyl-diphospho-N-acetylmuramoyl-(N-acetylglucosamine)-, EC 6.3.1.2
   ATP + NH3 + Undecaprenyl-diphospho-N-acetylmuramoyl--N-acetylglucosamine-L-ala-D-glu-meso-2-6-diaminopimeloyl-D-ala-D-ala => ADP + Phosphate + H+ + Undecaprenyl-diphospho-N-acetylmuramoyl-(N-acetylglucosamine)-L-alanyl-D-glutaminyl-meso-2,6-diaminopimeloyl-D-alanyl-D-alanine  (cytosol)
   Genes: 152331_._21_._peg_._2258

233. CDP-glycerol:poly(glycerophosphate) glycerophosphotransferase, EC 2.7.8.12
   45 CDPglycerol + N-Acetyl-beta-D-mannosaminyl-1,4-N-acetyl-D- glucosaminyldiphosphoundecaprenol <=> 45 CMP + 45 H+ + Prenol-45n teichoic acid  (cytosol)
   Genes: 152331_._21_._peg_._2472 and 152331_._21_._peg_._2474

234. D-alanine-poly(phosphoribitol) ligase, EC 6.1.1.13
   45 ATP + 45 D-Alanine + Prenol-45n teichoic acid => 45 PPi + 45 AMP + 90 H+ + Prenol-45n teichoic acid-alanine substituted  (cytosol)
   Genes: 152331_._21_._peg_._883 and 152331_._21_._peg_._885 and 152331_._21_._peg_._886

235. Poly(glycerol-phosphate) alpha-glucosyltransferase, EC 2.4.1.52
   45 UDP-glucose + Prenol-45n teichoic acid => 45 UDP + Prenol-45n teichoic acid-glucose substituted  (cytosol)

236. adenylate kinase (Inorganic triphosphate)
   AMP + Triphosphate <=> ADP + PPi  (cytosol)
   Genes: 152331_._21_._peg_._1708

237. rxn04133
   H2O + 5-Hydroxyisourate => CO2 + H+ + Allantoin  (cytosol)

238. Allantoin amidohydrolase, EC 3.5.2.5
   H2O + Allantoin <=> Allantoate  (cytosol)
   Genes: 152331_._21_._peg_._1341

239. palmitoyl-lipoteichoic acid synthesis (n=24), linked, unsubstituted, EC 2.7.8.12
   24 CDPglycerol + Diglucosyl-1,2 dipalmitoylglycerol <=> 24 CMP + 24 H+ + Palmitoyllipoteichoic acid (n=24), linked, unsubstituted  (cytosol)
   Genes: 152331_._21_._peg_._2472

240. palmitoyl-lipoteichoic acid synthesis (n=24), unlinked, D-alanine substituted
   24 ATP + 24 D-Alanine + Palmitoyllipoteichoic acid (n=24), linked, unsubstituted => 24 PPi + 24 AMP + 48 H+ + Palmitoyllipoteichoic acid (n=24), linked, D-alanine substituted  (cytosol)
   Genes: 152331_._21_._peg_._883

241. Acetamide amidohydrolase, EC 3.5.1.4
   H2O + Acetamide => NH3 + Acetate  (cytosol)
   Genes: 152331_._21_._peg_._1195

242. hydrogen peroxide reductase (thioredoxin), EC 1.11.1.-
   H2O2 + trdrd => 2 H2O + trdox  (cytosol)
   Genes: Thioredoxin or Thioredoxin

243. ATP:D-arabinose 5-phosphotransferase, EC 2.7.1.54
   ATP + D-Arabinose <=> ADP + H+ + D-Arabinose5-phosphate  (cytosol)
   Genes: 152331_._21_._peg_._914

244. trans-Octodec-2-enoyl-ACP:NAD+ oxidoreductase (A-specific), EC 1.3.1.0
   NADH + H+ + trans-Octodec-2-enoyl-ACP => NAD + Octodecanoyl-ACP  (cytosol)
   Genes: 152331_._21_._peg_._1754

245. isotetradecanoyl-Diacylglycerol kinase, EC 2.7.1.107
   ATP + 1,2-Diisotetradecanoyl-sn-glycerol <=> ADP + 1,2-diisotetradecanoyl-sn-glycerol 3-phosphate  (cytosol)
   Genes: 152331_._21_._peg_._2465

246. isotetradecanoyl-phosphatidate cytidylyltransferase, EC 2.7.7.41
   CTP + 1,2-diisotetradecanoyl-sn-glycerol 3-phosphate <=> PPi + H+ + CDP-1,2-diisotetradecanoylglycerol  (cytosol)
   Genes: 152331_._21_._peg_._2506

247. diacylglycerol kinase (n-C14:0), EC 2.7.1.107
   ATP + 1,2-Diacyl-sn-glycerol ditetradecanoyl <=> ADP + 1,2-ditetradecanoyl-sn-glycerol 3-phosphate  (cytosol)
   Genes: 152331_._21_._peg_._2465

248. CDP-diacylglycerol synthetase (n-C14:0), EC 2.7.7.41
   CTP + 1,2-ditetradecanoyl-sn-glycerol 3-phosphate <=> PPi + H+ + CDP-1,2-ditetradecanoylglycerol  (cytosol)
   Genes: 152331_._21_._peg_._2506

249. 2-dehydropantoate formaldehyde-lyase (3-methyl-2-oxobutanoate-forming), EC 2.1.2.11, 4.1.2.12
   2-Dehydropantoate <=> Formaldehyde + 3-Methyl-2-oxobutanoate  (cytosol)
   Genes: 152331_._21_._peg_._594

250. formaldehyde:NAD+ oxidoreductase (mycothiol-formylating), EC 1.2.1.-, 1.2.1.66
   NAD + Formaldehyde + Mycothiol <=> NADH + H+ + S-Formylmycothiol  (cytosol)
   Genes: 152331_._21_._peg_._1434

251. diacylglycerol kinase (n-C16:1), EC 2.7.1.107
   ATP + 1,2-Diacyl-sn-glycerol dihexadec-9-enoyl <=> ADP + 1,2-dihexadec-9-enoyl-sn-glycerol 3-phosphate  (cytosol)
   Genes: 152331_._21_._peg_._2465

252. CDP-diacylglycerol synthetase (n-C16:1), EC 2.7.7.41
   CTP + 1,2-dihexadec-9-enoyl-sn-glycerol 3-phosphate <=> PPi + H+ + CDP-1,2-dihexadec-9-enoylglycerol  (cytosol)
   Genes: 152331_._21_._peg_._2506

253. Lysophospholipase L2 (2-acylglycerophosphoethanolamine, n-C18:0), EC 3.1.1.5
   H+ + Glycerophosphoethanolamine + ocdca => H2O + 2-Acyl-sn-glycero-3-phosphoethanolamine (n-C18:0)  (cytosol)

254. Phospholipase A1 (phosphatidylethanolamine, n-C18:0) (periplasm), EC 3.1.1.32
   H+ + ocdca + 2-Acyl-sn-glycero-3-phosphoethanolamine (n-C18:0) => H2O + phosphatidylethanolamine dioctadecanoyl  (cytosol)

255. stearoyl-UDP-glucosyltransferase (monoglucosyl)
   UDP-glucose + 1,2-Diacyl-sn-glycerol dioctadecanoyl => UDP + Monoglucosyl-1,2 distearoylglycerol  (cytosol)

256. stearoyl-UDP-glucosyltransferase (diglucosyl)
   UDP-glucose + Monoglucosyl-1,2 distearoylglycerol => UDP + Diglucosyl-1,2 distearoylglycerol  (cytosol)

257. stearoyl-lipoteichoic acid synthesis (n=24), linked, unsubstituted, EC 2.7.8.12
   24 CDPglycerol + Diglucosyl-1,2 distearoylglycerol <=> 24 CMP + 24 H+ + Stearoyllipoteichoic acid (n=24), linked, unsubstituted  (cytosol)
   Genes: 152331_._21_._peg_._2472

258. stearoyl-lipoteichoic acid synthesis (n=24), unlinked, D-alanine substituted
   24 ATP + 24 D-Alanine + Stearoyllipoteichoic acid (n=24), linked, unsubstituted => 24 PPi + 24 AMP + 48 H+ + Stearoyllipoteichoic acid (n=24), linked, D-alanine substituted  (cytosol)
   Genes: 152331_._21_._peg_._883

259. stearoyl-lipoteichoic acid synthesis (n=24), linked, glucose substituted, EC 2.4.1.52
   24 UDP-glucose + Stearoyllipoteichoic acid (n=24), linked, unsubstituted => 24 UDP + Stearoyllipoteichoic acid (n=24), linked, glucose substituted  (cytosol)

260. stearoyl-lipoteichoic acid synthesis (n=24), linked, N-acetylglucosamine substituted, EC 2.7.8.-
   24 UDP-N-acetylglucosamine + Stearoyllipoteichoic acid (n=24), linked, unsubstituted => 24 UDP + Stearoyllipoteichoic acid (n=24), linked, N-acetyl-D-glucosamine  (cytosol)

261. trans-hexaprenyltranstransferase, EC 2.5.1.-, 2.5.1.30
   Isopentenyldiphosphate + all-trans-Hexaprenyl diphosphate => PPi + H+ + all-trans-Heptaprenyl diphosphate  (cytosol)

262. rxn12008, EC 2.5.1.-
   Isopentenyldiphosphate + all-trans-Heptaprenyl diphosphate => PPi + H+ + Farnesylfarnesylgeraniol  (cytosol)

263. Lysophospholipase L2 (2-acylglycerophosphoglycerol, n-C18:0), EC 3.1.1.5
   H+ + ocdca + Glycerophosphoglycerol => H2O + 2-Acyl-sn-glycero-3-phosphoglycerol octadecanoyl  (cytosol)

264. Phospholipase A1 (phosphatidylglycerol, n-C18:0) (periplasm), EC 3.1.1.32
   H+ + ocdca + 2-Acyl-sn-glycero-3-phosphoglycerol octadecanoyl => H2O + Phosphatidylglycerol dioctadecanoyl  (cytosol)

265. stearoyl-cardiolipin synthase
   2 Phosphatidylglycerol dioctadecanoyl => Glycerol + Stearoylcardiolipin (B. subtilis)  (cytosol)

266. Adenosine 3',5'-bisphosphate 3'-phosphohydrolase, EC 3.1.3.7
   H2O + Adenosine 3-5-bisphosphate => Phosphate + AMP  (cytosol)

267. TECA4S
   H2O + 30 UDP-glucose + 30 UDP-N-acetyl-D-galactosamine => 30 UDP + 30 H+ + 30 UMP + tcam  (cytosol)

268. 2-octaprenyl-6-methoxyphenol hydroxylase
   O2 + 2-Octaprenyl-6-methoxyphenol => H2O + 2-Octaprenyl-6-methoxy-1,4-benzoquinone  (cytosol)

269. anteisoheptadecanoyl-UDP-glucosyltransferase (monoglucosyl)
   UDP-glucose + 1,2-Dianteisoheptadecanoyl-sn-glycerol => UDP + Monoglucosyl-1,2 dianteisoheptadecanoylglycerol  (cytosol)

270. anteisoheptadecanoyl-UDP-glucosyltransferase (diglucosyl)
   UDP-glucose + Monoglucosyl-1,2 dianteisoheptadecanoylglycerol => UDP + Diglucosyl-1,2 dianteisoheptadecanoylglycerol  (cytosol)

271. anteisoheptadecanoyl-lipoteichoic acid synthesis (n=24), linked, unsubstituted, EC 2.7.8.12
   24 CDPglycerol + Diglucosyl-1,2 dianteisoheptadecanoylglycerol <=> 24 CMP + 24 H+ + Anteisoheptadecanoyllipoteichoic acid (n=24), linked, unsubstituted  (cytosol)
   Genes: 152331_._21_._peg_._2472

272. anteisoheptadecanoyl-lipoteichoic acid synthesis (n=24), unlinked, D-alanine substituted
   24 ATP + 24 D-Alanine + Anteisoheptadecanoyllipoteichoic acid (n=24), linked, unsubstituted => 24 PPi + 24 AMP + 48 H+ + Anteisoheptadecanoyllipoteichoic acid (n=24), linked, D-alanine substituted  (cytosol)
   Genes: 152331_._21_._peg_._883

273. anteisoheptadecanoyl-lipoteichoic acid synthesis (n=24), linked, glucose substituted, EC 2.4.1.52
   24 UDP-glucose + Anteisoheptadecanoyllipoteichoic acid (n=24), linked, unsubstituted => 24 UDP + Anteisoheptadecanoyllipoteichoic acid (n=24), linked, glucose substituted  (cytosol)

274. anteisoheptadecanoyl-lipoteichoic acid synthesis (n=24), linked, N-acetylglucosamine substituted, EC 2.7.8.-
   24 UDP-N-acetylglucosamine + Anteisoheptadecanoyllipoteichoic acid (n=24), linked, unsubstituted => 24 UDP + Anteisoheptadecanoyllipoteichoic acid (n=24), linked, N-acetyl-D-glucosamine  (cytosol)

275. 2-octaprenylphenol hydroxylase
   O2 + 2 2-Octaprenylphenol => 2 2-Octaprenyl-6-hydroxyphenol  (cytosol)

276. isoheptadecanoyl-UDP-glucosyltransferase (monoglucosyl)
   UDP-glucose + 1,2-Diisoheptadecanoyl-sn-glycerol => UDP + Monoglucosyl-1,2 diisoheptadecanoylglycerol  (cytosol)

277. isoheptadecanoyl-UDP-glucosyltransferase (diglucosyl)
   UDP-glucose + Monoglucosyl-1,2 diisoheptadecanoylglycerol => UDP + Diglucosyl-1,2 diisoheptadecanoylglycerol  (cytosol)

278. isoheptadecanoyl-lipoteichoic acid synthesis (n=24), linked, unsubstituted, EC 2.7.8.12
   24 CDPglycerol + Diglucosyl-1,2 diisoheptadecanoylglycerol <=> 24 CMP + 24 H+ + Isoheptadecanoyllipoteichoic acid (n=24), linked, unsubstituted  (cytosol)
   Genes: 152331_._21_._peg_._2472

279. isoheptadecanoyl-lipoteichoic acid synthesis (n=24), unlinked, D-alanine substituted
   24 ATP + 24 D-Alanine + Isoheptadecanoyllipoteichoic acid (n=24), linked, unsubstituted => 24 PPi + 24 AMP + 48 H+ + Isoheptadecanoyllipoteichoic acid (n=24), linked, D-alanine substituted  (cytosol)
   Genes: 152331_._21_._peg_._883

280. isoheptadecanoyl-lipoteichoic acid synthesis (n=24), linked, N-acetylglucosamine substituted, EC 2.7.8.-
   24 UDP-N-acetylglucosamine + Isoheptadecanoyllipoteichoic acid (n=24), linked, unsubstituted => 24 UDP + Isoheptadecanoyllipoteichoic acid (n=24), linked, N-acetyl-D-glucosamine  (cytosol)

281. isoheptadecanoyl-lipoteichoic acid synthesis (n=24), linked, glucose substituted, EC 2.4.1.52
   24 UDP-glucose + Isoheptadecanoyllipoteichoic acid (n=24), linked, unsubstituted => 24 UDP + Isoheptadecanoyllipoteichoic acid (n=24), linked, glucose substituted  (cytosol)

282. Methyltransferase, EC 2.1.1.-
   S-Adenosyl-L-methionine + Tetrahydropteroyltri-L-glutamate => S-Adenosyl-homocysteine + H+ + 5-Methyltetrahydropteroyltri-L-glutamate  (cytosol)
   Genes: 152331_._21_._peg_._642

283. S-Adenosyl-L-methionine:unsaturated-phospholipid methyltransferase (methenylating), EC 2.1.1.16
   S-Adenosyl-L-methionine + Phospholipid olefinic fatty acid <=> S-Adenosyl-homocysteine + H+ + Phospholipid methylene fatty acid  (cytosol)
   Genes: 152331_._21_._peg_._701

284. S-adenosylmethione:2-demthylmenaquinone methyltransferase (menaquinone 7)
   S-Adenosyl-homocysteine + H+ + Menaquinone 7 => S-Adenosyl-L-methionine + 2dmmq7  (cytosol)

285. 1,4-dihydroxy-2-naphthoate octaprenyltransferase
   NADH + CO2 + PPi + H+ + 2dmmq7 => NAD + 1-4-Dihydroxy-2-naphthoate + all-trans-Heptaprenyl diphosphate  (cytosol)

286. biotin-carboxyl-carrier-protein:carbon-dioxide ligase (ADP-forming), EC 6.3.4.14
   ATP + H2CO3 + Holo-[carboxylase] <=> ADP + Phosphate + H+ + Carboxybiotin-carboxyl-carrier protein  (cytosol)
   Genes: 152331_._21_._peg_._1749 and 152331_._21_._peg_._1751 and 152331_._21_._peg_._1755

287. Acetyl-CoA:carbon-dioxide ligase (ADP-forming), EC 6.4.1.2
   Acetyl-CoA + Carboxybiotin-carboxyl-carrier protein => Malonyl-CoA + Holo-[carboxylase]  (cytosol)
   Genes: 152331_._21_._peg_._1752 and 152331_._21_._peg_._1753